model_bp1 (SystemsBioinformatics/pub-data): Degradation of aromatic compounds
Organism: an organism or community that the file does not name
14 reactions and 17 genes.

1. R01300 (ATP+4-Hydroxybenzoate+CoA<=>AMP+Diphosphate+4-Hydroxybenzoyl-CoA)
   4-Hydroxybenzoate + CoA + ATP ⇌ 4-Hydroxybenzoyl-CoA + Diphosphate + AMP  (C 00001)
   Genes: BP2870
   KEGG R01300

2. R03543 (Benzene+Oxygen+NADH+H+<=>cis-1,2-Dihydrobenzene-1,2-diol+NAD+)
   Oxygen + H+ + NADH + Benzene ⇌ NAD+ + cis-1,2-Dihydrobenzene-1,2-diol  (C 00001)
   Genes: BP2460 or BP2804
   KEGG R03543

3. R02229 (Cyclohexanone+NADH+H+<=>Cyclohexanol+NAD+)
   Cyclohexanone + H+ + NADH ⇌ Cyclohexanol + NAD+  (C 00001)
   Genes: BP1645
   KEGG R02229

4. R01033 (2-Chlorobenzoate+Oxygen+NADH<=>Cl-+Catechol+NAD++CO2)
   Oxygen + 2-Chlorobenzoate + NADH ⇌ CO2 + Cl- + NAD+ + Catechol  (C 00001)
   Genes: BP2091
   KEGG R01033

5. R06917 (1-Hydroxymethylnaphthalene+NAD+<=>1-Naphthaldehyde+NADH+H+)
   1-Hydroxymethylnaphthalene + NAD+ ⇌ 1-Naphthaldehyde + H+ + NADH  (C 00001)
   Genes: BP2820 or BP2601
   KEGG R06917

6. R06390 ((4R,7R)-4-Isopropenyl-7-methyl-2-oxo-oxepanone+H2O<=>(3R)-6-Hydroxy-3-isopropenyl-heptanoate)
   (4R,7R)-4-Isopropenyl-7-methyl-2-oxo-oxepanone + H2O ⇌ (3R)-6-Hydroxy-3-isopropenyl-heptanoate  (C 00001)
   Genes: BP2097 or BP0144
   KEGG R06390

7. R06927 ((2-Naphthyl)methanol+NAD+<=>2-Naphthaldehyde+NADH+H+)
   (2-Naphthyl)methanol + NAD+ ⇌ 2-Naphthaldehyde + H+ + NADH  (C 00001)
   Genes: BP2820 or BP2601
   KEGG R06927

8. R05575 ((Hydroxymethylphenyl)succinyl-CoA+NAD+<=>Benzoylsuccinyl-CoA+NADH+H+)
   NAD+ + (Hydroxymethylphenyl)succinyl-CoA ⇌ H+ + NADH + Benzoylsuccinyl-CoA  (C 00001)
   Genes: BP1917
   KEGG R05575

9. R03470 (2-Carboxy-2,5-dihydro-5-oxofuran-2-acetate<=>2-Oxo-2,3-dihydrofuran-5-acetate+CO2)
   2-Carboxy-2,5-dihydro-5-oxofuran-2-acetate ⇌ CO2 + 2-Oxo-2,3-dihydrofuran-5-acetate  (C 00001)
   Genes: BP0231
   KEGG R03470

10. R02991 (2-Oxo-2,3-dihydrofuran-5-acetate+H2O<=>3-Oxoadipate)
   H2O + 2-Oxo-2,3-dihydrofuran-5-acetate ⇌ 3-Oxoadipate  (C 00001)
   Genes: BP0225 or BP2114
   KEGG R02991

11. R06990 ((S)-5-Oxo-2,5-dihydrofuran-2-acetate<=>2-Oxo-2,3-dihydrofuran-5-acetate)
   (S)-5-Oxo-2,5-dihydrofuran-2-acetate ⇌ 2-Oxo-2,3-dihydrofuran-5-acetate  (C 00001)
   Genes: BP0223
   KEGG R06990

12. R00228 (Acetaldehyde+CoA+NAD+<=>Acetyl-CoA+NADH+H+)
   CoA + Acetaldehyde + NAD+ ⇌ Acetyl-CoA + H+ + NADH  (C 00001)
   Genes: BP2669
   KEGG R00228

13. R05506 (Benzoylacetyl-CoA+CoA<=>Benzoyl-CoA+Acetyl-CoA)
   CoA + Benzoylacetyl-CoA ⇌ Benzoyl-CoA + Acetyl-CoA  (C 00001)
   Genes: BP0668 or BP1995
   KEGG R05506

14. R03751 (epsilon-Caprolactone+H2O<=>6-Hydroxyhexanoicacid)
   epsilon-Caprolactone + H2O ⇌ 6-Hydroxyhexanoic acid  (C 00001)
   Genes: BP2097 or BP0144
   KEGG R03751